Arf-GAP with GTPase, ANK repeat and PH domain-containing protein 1 (gene AGAP1, UniProt Q9UPQ3, HMDBP10757, locus 2q37); also called AGAP-1, Centaurin-gamma-2, Cnt-g2, GGAP1, GTP-binding and GTPase-activating protein 1 (part 4 of 11)

Organism: Homo sapiens

Associated metabolites
PA(20:3(5Z,11Z,14Z)-O(8,9)/10:0); PA(20:3(5Z,11Z,14Z)-O(8,9)/12:0); PA(20:3(5Z,11Z,14Z)-O(8,9)/13:0); PA(20:3(5Z,11Z,14Z)-O(8,9)/14:0); PA(20:3(5Z,11Z,14Z)-O(8,9)/14:1(9Z)); PA(20:3(5Z,11Z,14Z)-O(8,9)/15:0); PA(20:3(5Z,11Z,14Z)-O(8,9)/16:0); PA(20:3(5Z,11Z,14Z)-O(8,9)/16:1(9Z)); PA(20:3(5Z,11Z,14Z)-O(8,9)/17:0); PA(20:3(5Z,11Z,14Z)-O(8,9)/18:0); PA(20:3(5Z,11Z,14Z)-O(8,9)/18:1(11Z)); PA(20:3(5Z,11Z,14Z)-O(8,9)/18:1(9Z)); PA(20:3(5Z,11Z,14Z)-O(8,9)/18:2(9Z,11Z)); PA(20:3(5Z,11Z,14Z)-O(8,9)/18:2(9Z,12Z)); PA(20:3(5Z,11Z,14Z)-O(8,9)/18:3(6Z,9Z,12Z)); PA(20:3(5Z,11Z,14Z)-O(8,9)/18:3(9Z,12Z,15Z)); PA(20:3(5Z,11Z,14Z)-O(8,9)/18:4(6Z,9Z,12Z,15Z)); PA(20:3(5Z,11Z,14Z)-O(8,9)/19:0); PA(20:3(5Z,11Z,14Z)-O(8,9)/19:2(10Z,13Z)); PA(20:3(5Z,11Z,14Z)-O(8,9)/20:0); PA(20:3(5Z,11Z,14Z)-O(8,9)/20:1(11Z)); PA(20:3(5Z,11Z,14Z)-O(8,9)/20:2(11Z,14Z)); PA(20:3(5Z,11Z,14Z)-O(8,9)/20:3(5Z,8Z,11Z)); PA(20:3(5Z,11Z,14Z)-O(8,9)/20:3(8Z,11Z,14Z)); PA(20:3(5Z,11Z,14Z)-O(8,9)/20:4(5Z,8Z,11Z,14Z)); PA(20:3(5Z,11Z,14Z)-O(8,9)/20:4(8Z,11Z,14Z,17Z)); PA(20:3(5Z,11Z,14Z)-O(8,9)/20:5(5Z,8Z,11Z,14Z,17Z)); PA(20:3(5Z,11Z,14Z)-O(8,9)/21:0); PA(20:3(5Z,11Z,14Z)-O(8,9)/22:0); PA(20:3(5Z,11Z,14Z)-O(8,9)/22:1(13Z)); PA(20:3(5Z,11Z,14Z)-O(8,9)/22:2(13Z,16Z)); PA(20:3(5Z,11Z,14Z)-O(8,9)/22:4(7Z,10Z,13Z,16Z)); PA(20:3(5Z,11Z,14Z)-O(8,9)/22:5(4Z,7Z,10Z,13Z,16Z)); PA(20:3(5Z,11Z,14Z)-O(8,9)/22:5(7Z,10Z,13Z,16Z,19Z)); PA(20:3(5Z,11Z,14Z)-O(8,9)/22:6(4Z,7Z,10Z,13Z,16Z,19Z)); PA(20:3(5Z,11Z,14Z)-O(8,9)/24:0); PA(20:3(5Z,11Z,14Z)-O(8,9)/24:1(15Z)); PA(20:3(5Z,11Z,14Z)-O(8,9)/2:0); PA(20:3(5Z,11Z,14Z)-O(8,9)/8:0); PA(20:3(5Z,11Z,14Z)-O(8,9)/a-13:0); PA(20:3(5Z,11Z,14Z)-O(8,9)/a-15:0); PA(20:3(5Z,11Z,14Z)-O(8,9)/a-17:0); PA(20:3(5Z,11Z,14Z)-O(8,9)/a-21:0); PA(20:3(5Z,11Z,14Z)-O(8,9)/a-25:0); PA(20:3(5Z,11Z,14Z)-O(8,9)/i-12:0); PA(20:3(5Z,11Z,14Z)-O(8,9)/i-13:0); PA(20:3(5Z,11Z,14Z)-O(8,9)/i-14:0); PA(20:3(5Z,11Z,14Z)-O(8,9)/i-15:0); PA(20:3(5Z,11Z,14Z)-O(8,9)/i-16:0); PA(20:3(5Z,11Z,14Z)-O(8,9)/i-17:0); PA(20:3(5Z,11Z,14Z)-O(8,9)/i-18:0); PA(20:3(5Z,11Z,14Z)-O(8,9)/i-19:0); PA(20:3(5Z,11Z,14Z)-O(8,9)/i-20:0); PA(20:3(5Z,11Z,14Z)-O(8,9)/i-21:0); PA(20:3(5Z,11Z,14Z)-O(8,9)/i-22:0); PA(20:3(5Z,11Z,14Z)-O(8,9)/i-24:0); PA(20:3(5Z,11Z,14Z)-O(8,9)/P-16:0); PA(20:3(5Z,8Z,11Z)-O(14R,15S)/10:0); PA(20:3(5Z,8Z,11Z)-O(14R,15S)/12:0); PA(20:3(5Z,8Z,11Z)-O(14R,15S)/13:0); PA(20:3(5Z,8Z,11Z)-O(14R,15S)/14:0); PA(20:3(5Z,8Z,11Z)-O(14R,15S)/14:1(9Z)); PA(20:3(5Z,8Z,11Z)-O(14R,15S)/15:0); PA(20:3(5Z,8Z,11Z)-O(14R,15S)/16:0); PA(20:3(5Z,8Z,11Z)-O(14R,15S)/16:1(9Z)); PA(20:3(5Z,8Z,11Z)-O(14R,15S)/17:0); PA(20:3(5Z,8Z,11Z)-O(14R,15S)/18:0); PA(20:3(5Z,8Z,11Z)-O(14R,15S)/18:1(11Z)); PA(20:3(5Z,8Z,11Z)-O(14R,15S)/18:1(9Z)); PA(20:3(5Z,8Z,11Z)-O(14R,15S)/18:2(9Z,11Z)); PA(20:3(5Z,8Z,11Z)-O(14R,15S)/18:2(9Z,12Z)); PA(20:3(5Z,8Z,11Z)-O(14R,15S)/18:3(6Z,9Z,12Z)); PA(20:3(5Z,8Z,11Z)-O(14R,15S)/18:3(9Z,12Z,15Z)); PA(20:3(5Z,8Z,11Z)-O(14R,15S)/18:4(6Z,9Z,12Z,15Z)); PA(20:3(5Z,8Z,11Z)-O(14R,15S)/19:0); PA(20:3(5Z,8Z,11Z)-O(14R,15S)/19:2(10Z,13Z)); PA(20:3(5Z,8Z,11Z)-O(14R,15S)/20:0); PA(20:3(5Z,8Z,11Z)-O(14R,15S)/20:1(11Z)); PA(20:3(5Z,8Z,11Z)-O(14R,15S)/20:2(11Z,14Z)); PA(20:3(5Z,8Z,11Z)-O(14R,15S)/20:3(5Z,8Z,11Z)); PA(20:3(5Z,8Z,11Z)-O(14R,15S)/20:3(8Z,11Z,14Z)); PA(20:3(5Z,8Z,11Z)-O(14R,15S)/20:4(5Z,8Z,11Z,14Z)); PA(20:3(5Z,8Z,11Z)-O(14R,15S)/20:4(8Z,11Z,14Z,17Z)); PA(20:3(5Z,8Z,11Z)-O(14R,15S)/20:5(5Z,8Z,11Z,14Z,17Z)); PA(20:3(5Z,8Z,11Z)-O(14R,15S)/21:0); PA(20:3(5Z,8Z,11Z)-O(14R,15S)/22:0); PA(20:3(5Z,8Z,11Z)-O(14R,15S)/22:1(13Z)); PA(20:3(5Z,8Z,11Z)-O(14R,15S)/22:2(13Z,16Z)); PA(20:3(5Z,8Z,11Z)-O(14R,15S)/22:4(7Z,10Z,13Z,16Z)); PA(20:3(5Z,8Z,11Z)-O(14R,15S)/22:5(4Z,7Z,10Z,13Z,16Z)); PA(20:3(5Z,8Z,11Z)-O(14R,15S)/22:5(7Z,10Z,13Z,16Z,19Z)); PA(20:3(5Z,8Z,11Z)-O(14R,15S)/22:6(4Z,7Z,10Z,13Z,16Z,19Z)); PA(20:3(5Z,8Z,11Z)-O(14R,15S)/24:0); PA(20:3(5Z,8Z,11Z)-O(14R,15S)/24:1(15Z)); PA(20:3(5Z,8Z,11Z)-O(14R,15S)/2:0); PA(20:3(5Z,8Z,11Z)-O(14R,15S)/8:0); PA(20:3(5Z,8Z,11Z)-O(14R,15S)/a-13:0); PA(20:3(5Z,8Z,11Z)-O(14R,15S)/a-15:0); PA(20:3(5Z,8Z,11Z)-O(14R,15S)/a-17:0); PA(20:3(5Z,8Z,11Z)-O(14R,15S)/a-21:0); PA(20:3(5Z,8Z,11Z)-O(14R,15S)/a-25:0); PA(20:3(5Z,8Z,11Z)-O(14R,15S)/i-12:0); PA(20:3(5Z,8Z,11Z)-O(14R,15S)/i-13:0); PA(20:3(5Z,8Z,11Z)-O(14R,15S)/i-14:0); PA(20:3(5Z,8Z,11Z)-O(14R,15S)/i-15:0); PA(20:3(5Z,8Z,11Z)-O(14R,15S)/i-16:0); PA(20:3(5Z,8Z,11Z)-O(14R,15S)/i-17:0); PA(20:3(5Z,8Z,11Z)-O(14R,15S)/i-18:0); PA(20:3(5Z,8Z,11Z)-O(14R,15S)/i-19:0); PA(20:3(5Z,8Z,11Z)-O(14R,15S)/i-20:0); PA(20:3(5Z,8Z,11Z)-O(14R,15S)/i-21:0); PA(20:3(5Z,8Z,11Z)-O(14R,15S)/i-22:0); PA(20:3(5Z,8Z,11Z)-O(14R,15S)/i-24:0); PA(20:3(5Z,8Z,11Z)-O(14R,15S)/P-16:0); PA(20:3(5Z,8Z,11Z)/14:0); PA(20:3(5Z,8Z,11Z)/14:1(9Z)); PA(20:3(5Z,8Z,11Z)/15:0); PA(20:3(5Z,8Z,11Z)/16:0); PA(20:3(5Z,8Z,11Z)/16:1(9Z)); PA(20:3(5Z,8Z,11Z)/18:0); PA(20:3(5Z,8Z,11Z)/18:1(11Z)); PA(20:3(5Z,8Z,11Z)/18:1(12Z)-2OH(9,10)); PA(20:3(5Z,8Z,11Z)/18:1(12Z)-O(9S,10R)); PA(20:3(5Z,8Z,11Z)/18:1(9Z)); PA(20:3(5Z,8Z,11Z)/18:1(9Z)-O(12,13)); PA(20:3(5Z,8Z,11Z)/18:2(10E,12Z)+=O(9)); PA(20:3(5Z,8Z,11Z)/18:2(9Z,11E)+=O(13)); PA(20:3(5Z,8Z,11Z)/18:2(9Z,12Z)); PA(20:3(5Z,8Z,11Z)/18:3(10,12,15)-OH(9)); PA(20:3(5Z,8Z,11Z)/18:3(6Z,9Z,12Z)); PA(20:3(5Z,8Z,11Z)/18:3(9,11,15)-OH(13)); PA(20:3(5Z,8Z,11Z)/18:3(9Z,12Z,15Z)); PA(20:3(5Z,8Z,11Z)/18:4(6Z,9Z,12Z,15Z)); PA(20:3(5Z,8Z,11Z)/20:0); PA(20:3(5Z,8Z,11Z)/20:1(11Z)); PA(20:3(5Z,8Z,11Z)/20:2(11Z,14Z)); PA(20:3(5Z,8Z,11Z)/20:3(5Z,11Z,14Z)-O(8,9)); PA(20:3(5Z,8Z,11Z)/20:3(5Z,8Z,11Z)); PA(20:3(5Z,8Z,11Z)/20:3(5Z,8Z,11Z)-O(14R,15S)); PA(20:3(5Z,8Z,11Z)/20:3(5Z,8Z,14Z)-O(11S,12R)); PA(20:3(5Z,8Z,11Z)/20:3(6,8,11)-OH(5)); PA(20:3(5Z,8Z,11Z)/20:3(8Z,11Z,14Z)); PA(20:3(5Z,8Z,11Z)/20:3(8Z,11Z,14Z)-2OH(5,6)); PA(20:3(5Z,8Z,11Z)/20:3(8Z,11Z,14Z)-O(5,6)); PA(20:3(5Z,8Z,11Z)/20:4(5E,8Z,12Z,14Z)-OH(11R)); PA(20:3(5Z,8Z,11Z)/20:4(5Z,7E,11Z,14Z)-OH(9)); PA(20:3(5Z,8Z,11Z)/20:4(5Z,8Z,10E,14Z)-OH(12S)); PA(20:3(5Z,8Z,11Z)/20:4(5Z,8Z,11Z,13E)+=O(15)); PA(20:3(5Z,8Z,11Z)/20:4(5Z,8Z,11Z,13E)-OH(15S)); PA(20:3(5Z,8Z,11Z)/20:4(5Z,8Z,11Z,14Z)); PA(20:3(5Z,8Z,11Z)/20:4(5Z,8Z,11Z,14Z)-OH(16R)); PA(20:3(5Z,8Z,11Z)/20:4(5Z,8Z,11Z,14Z)-OH(17)); PA(20:3(5Z,8Z,11Z)/20:4(5Z,8Z,11Z,14Z)-OH(18R)); PA(20:3(5Z,8Z,11Z)/20:4(5Z,8Z,11Z,14Z)-OH(19S)); PA(20:3(5Z,8Z,11Z)/20:4(5Z,8Z,11Z,14Z)-OH(20)); PA(20:3(5Z,8Z,11Z)/20:4(6E,8Z,11Z,13E)-2OH(5S,15S)); PA(20:3(5Z,8Z,11Z)/20:4(6E,8Z,11Z,14Z)+=O(5)); PA(20:3(5Z,8Z,11Z)/20:4(6E,8Z,11Z,14Z)-OH(5S)); PA(20:3(5Z,8Z,11Z)/20:4(6Z,8E,10E,14Z)-2OH(5S,12R)); PA(20:3(5Z,8Z,11Z)/20:4(7E,9E,11Z,13E)-3OH(5S,6R,15S)); PA(20:3(5Z,8Z,11Z)/20:4(8Z,11Z,14Z,17Z)); PA(20:3(5Z,8Z,11Z)/20:4(8Z,11Z,14Z,17Z)-2OH(5S,6R)); PA(20:3(5Z,8Z,11Z)/20:5(5Z,8Z,10E,14Z,17Z)-OH(12)); PA(20:3(5Z,8Z,11Z)/20:5(5Z,8Z,11Z,14Z,16E)-OH(18)); PA(20:3(5Z,8Z,11Z)/20:5(5Z,8Z,11Z,14Z,16E)-OH(18R)); PA(20:3(5Z,8Z,11Z)/20:5(5Z,8Z,11Z,14Z,17Z)); PA(20:3(5Z,8Z,11Z)/20:5(6E,8Z,11Z,14Z,17Z)-OH(5)); PA(20:3(5Z,8Z,11Z)/20:5(7Z,9Z,11E,13E,17Z)-3OH(5,6,15)); PA(20:3(5Z,8Z,11Z)/22:0); PA(20:3(5Z,8Z,11Z)/22:1(13Z)); PA(20:3(5Z,8Z,11Z)/22:2(13Z,16Z)); PA(20:3(5Z,8Z,11Z)/22:4(7Z,10Z,13Z,16Z)); PA(20:3(5Z,8Z,11Z)/22:5(4Z,7Z,10Z,13Z,16Z)); PA(20:3(5Z,8Z,11Z)/22:5(4Z,7Z,10Z,13Z,19Z)-O(16,17)); PA(20:3(5Z,8Z,11Z)/22:5(7Z,10Z,13Z,16Z,19Z)); PA(20:3(5Z,8Z,11Z)/22:6(4Z,7Z,10Z,12E,16Z,19Z)-OH(14)); PA(20:3(5Z,8Z,11Z)/22:6(4Z,7Z,10Z,13E,15E,19Z)-OH(17)); PA(20:3(5Z,8Z,11Z)/22:6(4Z,7Z,10Z,13Z,16Z,19Z)); PA(20:3(5Z,8Z,11Z)/22:6(4Z,7Z,11E,13Z,15E,19Z)-2OH(10S,17)); PA(20:3(5Z,8Z,11Z)/22:6(4Z,8Z,10Z,13Z,16Z,19Z)-OH(7)); PA(20:3(5Z,8Z,11Z)/22:6(5Z,7Z,10Z,13Z,16Z,19Z)-OH(4)); PA(20:3(5Z,8Z,11Z)/22:6(5Z,8E,10Z,13Z,15E,19Z)-2OH(7S, 17S)); PA(20:3(5Z,8Z,11Z)/24:0); PA(20:3(5Z,8Z,11Z)/24:1(15Z)); PA(20:3(5Z,8Z,11Z)/5-iso PGF2VI); PA(20:3(5Z,8Z,11Z)/6 keto-PGF1alpha); PA(20:3(5Z,8Z,11Z)/LTE4); PA(20:3(5Z,8Z,11Z)/PGD1); PA(20:3(5Z,8Z,11Z)/PGD2); PA(20:3(5Z,8Z,11Z)/PGE1); PA(20:3(5Z,8Z,11Z)/PGE2); PA(20:3(5Z,8Z,11Z)/PGF1alpha); PA(20:3(5Z,8Z,11Z)/PGF2alpha); PA(20:3(5Z,8Z,11Z)/PGJ2); PA(20:3(5Z,8Z,11Z)/TXB2); PA(20:3(5Z,8Z,14Z)-O(11S,12R)/10:0); PA(20:3(5Z,8Z,14Z)-O(11S,12R)/12:0); PA(20:3(5Z,8Z,14Z)-O(11S,12R)/13:0); PA(20:3(5Z,8Z,14Z)-O(11S,12R)/14:0); PA(20:3(5Z,8Z,14Z)-O(11S,12R)/14:1(9Z)); PA(20:3(5Z,8Z,14Z)-O(11S,12R)/15:0); PA(20:3(5Z,8Z,14Z)-O(11S,12R)/16:0); PA(20:3(5Z,8Z,14Z)-O(11S,12R)/16:1(9Z)); PA(20:3(5Z,8Z,14Z)-O(11S,12R)/17:0); PA(20:3(5Z,8Z,14Z)-O(11S,12R)/18:0); PA(20:3(5Z,8Z,14Z)-O(11S,12R)/18:1(11Z)); PA(20:3(5Z,8Z,14Z)-O(11S,12R)/18:1(9Z)); PA(20:3(5Z,8Z,14Z)-O(11S,12R)/18:2(9Z,11Z)); PA(20:3(5Z,8Z,14Z)-O(11S,12R)/18:2(9Z,12Z)); PA(20:3(5Z,8Z,14Z)-O(11S,12R)/18:3(6Z,9Z,12Z)); PA(20:3(5Z,8Z,14Z)-O(11S,12R)/18:3(9Z,12Z,15Z)); PA(20:3(5Z,8Z,14Z)-O(11S,12R)/18:4(6Z,9Z,12Z,15Z)); PA(20:3(5Z,8Z,14Z)-O(11S,12R)/19:0); PA(20:3(5Z,8Z,14Z)-O(11S,12R)/19:2(10Z,13Z)); PA(20:3(5Z,8Z,14Z)-O(11S,12R)/20:0); PA(20:3(5Z,8Z,14Z)-O(11S,12R)/20:1(11Z)); PA(20:3(5Z,8Z,14Z)-O(11S,12R)/20:2(11Z,14Z)); PA(20:3(5Z,8Z,14Z)-O(11S,12R)/20:3(5Z,8Z,11Z)); PA(20:3(5Z,8Z,14Z)-O(11S,12R)/20:3(8Z,11Z,14Z)); PA(20:3(5Z,8Z,14Z)-O(11S,12R)/20:4(5Z,8Z,11Z,14Z)); PA(20:3(5Z,8Z,14Z)-O(11S,12R)/20:4(8Z,11Z,14Z,17Z)); PA(20:3(5Z,8Z,14Z)-O(11S,12R)/20:5(5Z,8Z,11Z,14Z,17Z)); PA(20:3(5Z,8Z,14Z)-O(11S,12R)/21:0); PA(20:3(5Z,8Z,14Z)-O(11S,12R)/22:0); PA(20:3(5Z,8Z,14Z)-O(11S,12R)/22:1(13Z)); PA(20:3(5Z,8Z,14Z)-O(11S,12R)/22:2(13Z,16Z)); PA(20:3(5Z,8Z,14Z)-O(11S,12R)/22:4(7Z,10Z,13Z,16Z)); PA(20:3(5Z,8Z,14Z)-O(11S,12R)/22:5(4Z,7Z,10Z,13Z,16Z)); PA(20:3(5Z,8Z,14Z)-O(11S,12R)/22:5(7Z,10Z,13Z,16Z,19Z)); PA(20:3(5Z,8Z,14Z)-O(11S,12R)/22:6(4Z,7Z,10Z,13Z,16Z,19Z)); PA(20:3(5Z,8Z,14Z)-O(11S,12R)/24:0); PA(20:3(5Z,8Z,14Z)-O(11S,12R)/24:1(15Z)); PA(20:3(5Z,8Z,14Z)-O(11S,12R)/2:0); PA(20:3(5Z,8Z,14Z)-O(11S,12R)/8:0); PA(20:3(5Z,8Z,14Z)-O(11S,12R)/a-13:0); PA(20:3(5Z,8Z,14Z)-O(11S,12R)/a-15:0); PA(20:3(5Z,8Z,14Z)-O(11S,12R)/a-17:0); PA(20:3(5Z,8Z,14Z)-O(11S,12R)/a-21:0); PA(20:3(5Z,8Z,14Z)-O(11S,12R)/a-25:0); PA(20:3(5Z,8Z,14Z)-O(11S,12R)/i-12:0); PA(20:3(5Z,8Z,14Z)-O(11S,12R)/i-13:0); PA(20:3(5Z,8Z,14Z)-O(11S,12R)/i-14:0); PA(20:3(5Z,8Z,14Z)-O(11S,12R)/i-15:0); PA(20:3(5Z,8Z,14Z)-O(11S,12R)/i-16:0); PA(20:3(5Z,8Z,14Z)-O(11S,12R)/i-17:0); PA(20:3(5Z,8Z,14Z)-O(11S,12R)/i-18:0); PA(20:3(5Z,8Z,14Z)-O(11S,12R)/i-19:0); PA(20:3(5Z,8Z,14Z)-O(11S,12R)/i-20:0); PA(20:3(5Z,8Z,14Z)-O(11S,12R)/i-21:0); PA(20:3(5Z,8Z,14Z)-O(11S,12R)/i-22:0); PA(20:3(5Z,8Z,14Z)-O(11S,12R)/i-24:0); PA(20:3(5Z,8Z,14Z)-O(11S,12R)/P-16:0); PA(20:3(6,8,11)-OH(5)/10:0); PA(20:3(6,8,11)-OH(5)/12:0); PA(20:3(6,8,11)-OH(5)/13:0); PA(20:3(6,8,11)-OH(5)/14:0); PA(20:3(6,8,11)-OH(5)/14:1(9Z)); PA(20:3(6,8,11)-OH(5)/15:0); PA(20:3(6,8,11)-OH(5)/16:0); PA(20:3(6,8,11)-OH(5)/16:1(9Z)); PA(20:3(6,8,11)-OH(5)/17:0); PA(20:3(6,8,11)-OH(5)/18:0); PA(20:3(6,8,11)-OH(5)/18:1(11Z)); PA(20:3(6,8,11)-OH(5)/18:1(9Z)); PA(20:3(6,8,11)-OH(5)/18:2(9Z,11Z)); PA(20:3(6,8,11)-OH(5)/18:2(9Z,12Z)); PA(20:3(6,8,11)-OH(5)/18:3(6Z,9Z,12Z)); PA(20:3(6,8,11)-OH(5)/18:3(9Z,12Z,15Z)); PA(20:3(6,8,11)-OH(5)/18:4(6Z,9Z,12Z,15Z)); PA(20:3(6,8,11)-OH(5)/19:0); PA(20:3(6,8,11)-OH(5)/19:2(10Z,13Z)); PA(20:3(6,8,11)-OH(5)/20:0); PA(20:3(6,8,11)-OH(5)/20:1(11Z)); PA(20:3(6,8,11)-OH(5)/20:2(11Z,14Z)); PA(20:3(6,8,11)-OH(5)/20:3(5Z,8Z,11Z)); PA(20:3(6,8,11)-OH(5)/20:3(8Z,11Z,14Z)); PA(20:3(6,8,11)-OH(5)/20:4(5Z,8Z,11Z,14Z)); PA(20:3(6,8,11)-OH(5)/20:4(8Z,11Z,14Z,17Z)); PA(20:3(6,8,11)-OH(5)/20:5(5Z,8Z,11Z,14Z,17Z)); PA(20:3(6,8,11)-OH(5)/21:0); PA(20:3(6,8,11)-OH(5)/22:0); PA(20:3(6,8,11)-OH(5)/22:1(13Z)); PA(20:3(6,8,11)-OH(5)/22:2(13Z,16Z)); PA(20:3(6,8,11)-OH(5)/22:4(7Z,10Z,13Z,16Z)); PA(20:3(6,8,11)-OH(5)/22:5(4Z,7Z,10Z,13Z,16Z)); PA(20:3(6,8,11)-OH(5)/22:5(7Z,10Z,13Z,16Z,19Z)); PA(20:3(6,8,11)-OH(5)/22:6(4Z,7Z,10Z,13Z,16Z,19Z)); PA(20:3(6,8,11)-OH(5)/24:0); PA(20:3(6,8,11)-OH(5)/24:1(15Z)); PA(20:3(6,8,11)-OH(5)/2:0); PA(20:3(6,8,11)-OH(5)/8:0); PA(20:3(6,8,11)-OH(5)/a-13:0); PA(20:3(6,8,11)-OH(5)/a-15:0); PA(20:3(6,8,11)-OH(5)/a-17:0); PA(20:3(6,8,11)-OH(5)/a-21:0); PA(20:3(6,8,11)-OH(5)/a-25:0); PA(20:3(6,8,11)-OH(5)/i-12:0); PA(20:3(6,8,11)-OH(5)/i-13:0); PA(20:3(6,8,11)-OH(5)/i-14:0); PA(20:3(6,8,11)-OH(5)/i-15:0); PA(20:3(6,8,11)-OH(5)/i-16:0); PA(20:3(6,8,11)-OH(5)/i-17:0); PA(20:3(6,8,11)-OH(5)/i-18:0); PA(20:3(6,8,11)-OH(5)/i-19:0); PA(20:3(6,8,11)-OH(5)/i-20:0); PA(20:3(6,8,11)-OH(5)/i-21:0); PA(20:3(6,8,11)-OH(5)/i-22:0); PA(20:3(6,8,11)-OH(5)/i-24:0); PA(20:3(6,8,11)-OH(5)/P-16:0); PA(20:3(8Z,11Z,14Z)-2OH(5,6)/10:0); PA(20:3(8Z,11Z,14Z)-2OH(5,6)/12:0); PA(20:3(8Z,11Z,14Z)-2OH(5,6)/13:0); PA(20:3(8Z,11Z,14Z)-2OH(5,6)/14:0); PA(20:3(8Z,11Z,14Z)-2OH(5,6)/14:1(9Z)); PA(20:3(8Z,11Z,14Z)-2OH(5,6)/15:0); PA(20:3(8Z,11Z,14Z)-2OH(5,6)/16:0); PA(20:3(8Z,11Z,14Z)-2OH(5,6)/16:1(9Z)); PA(20:3(8Z,11Z,14Z)-2OH(5,6)/17:0); PA(20:3(8Z,11Z,14Z)-2OH(5,6)/18:0); PA(20:3(8Z,11Z,14Z)-2OH(5,6)/18:1(11Z)); PA(20:3(8Z,11Z,14Z)-2OH(5,6)/18:1(9Z)); PA(20:3(8Z,11Z,14Z)-2OH(5,6)/18:2(9Z,11Z)); PA(20:3(8Z,11Z,14Z)-2OH(5,6)/18:2(9Z,12Z)); PA(20:3(8Z,11Z,14Z)-2OH(5,6)/18:3(6Z,9Z,12Z)); PA(20:3(8Z,11Z,14Z)-2OH(5,6)/18:3(9Z,12Z,15Z)); PA(20:3(8Z,11Z,14Z)-2OH(5,6)/18:4(6Z,9Z,12Z,15Z)); PA(20:3(8Z,11Z,14Z)-2OH(5,6)/19:0); PA(20:3(8Z,11Z,14Z)-2OH(5,6)/19:2(10Z,13Z)); PA(20:3(8Z,11Z,14Z)-2OH(5,6)/20:0); PA(20:3(8Z,11Z,14Z)-2OH(5,6)/20:1(11Z)); PA(20:3(8Z,11Z,14Z)-2OH(5,6)/20:2(11Z,14Z)); PA(20:3(8Z,11Z,14Z)-2OH(5,6)/20:3(5Z,8Z,11Z)); PA(20:3(8Z,11Z,14Z)-2OH(5,6)/20:3(8Z,11Z,14Z)); PA(20:3(8Z,11Z,14Z)-2OH(5,6)/20:4(5Z,8Z,11Z,14Z)); PA(20:3(8Z,11Z,14Z)-2OH(5,6)/20:4(8Z,11Z,14Z,17Z)); PA(20:3(8Z,11Z,14Z)-2OH(5,6)/20:5(5Z,8Z,11Z,14Z,17Z)); PA(20:3(8Z,11Z,14Z)-2OH(5,6)/21:0); PA(20:3(8Z,11Z,14Z)-2OH(5,6)/22:0); PA(20:3(8Z,11Z,14Z)-2OH(5,6)/22:1(13Z)); PA(20:3(8Z,11Z,14Z)-2OH(5,6)/22:2(13Z,16Z)); PA(20:3(8Z,11Z,14Z)-2OH(5,6)/22:4(7Z,10Z,13Z,16Z)); PA(20:3(8Z,11Z,14Z)-2OH(5,6)/22:5(4Z,7Z,10Z,13Z,16Z)); PA(20:3(8Z,11Z,14Z)-2OH(5,6)/22:5(7Z,10Z,13Z,16Z,19Z)); PA(20:3(8Z,11Z,14Z)-2OH(5,6)/22:6(4Z,7Z,10Z,13Z,16Z,19Z)); PA(20:3(8Z,11Z,14Z)-2OH(5,6)/24:0); PA(20:3(8Z,11Z,14Z)-2OH(5,6)/24:1(15Z)); PA(20:3(8Z,11Z,14Z)-2OH(5,6)/2:0); PA(20:3(8Z,11Z,14Z)-2OH(5,6)/8:0); PA(20:3(8Z,11Z,14Z)-2OH(5,6)/a-13:0); PA(20:3(8Z,11Z,14Z)-2OH(5,6)/a-15:0); PA(20:3(8Z,11Z,14Z)-2OH(5,6)/a-17:0); PA(20:3(8Z,11Z,14Z)-2OH(5,6)/a-21:0); PA(20:3(8Z,11Z,14Z)-2OH(5,6)/a-25:0); PA(20:3(8Z,11Z,14Z)-2OH(5,6)/i-12:0); PA(20:3(8Z,11Z,14Z)-2OH(5,6)/i-13:0); PA(20:3(8Z,11Z,14Z)-2OH(5,6)/i-14:0); PA(20:3(8Z,11Z,14Z)-2OH(5,6)/i-15:0); PA(20:3(8Z,11Z,14Z)-2OH(5,6)/i-16:0); PA(20:3(8Z,11Z,14Z)-2OH(5,6)/i-17:0); PA(20:3(8Z,11Z,14Z)-2OH(5,6)/i-18:0); PA(20:3(8Z,11Z,14Z)-2OH(5,6)/i-19:0); PA(20:3(8Z,11Z,14Z)-2OH(5,6)/i-20:0); PA(20:3(8Z,11Z,14Z)-2OH(5,6)/i-21:0); PA(20:3(8Z,11Z,14Z)-2OH(5,6)/i-22:0); PA(20:3(8Z,11Z,14Z)-2OH(5,6)/i-24:0); PA(20:3(8Z,11Z,14Z)-2OH(5,6)/P-16:0); PA(20:3(8Z,11Z,14Z)-O(5,6)/10:0); PA(20:3(8Z,11Z,14Z)-O(5,6)/12:0); PA(20:3(8Z,11Z,14Z)-O(5,6)/13:0); PA(20:3(8Z,11Z,14Z)-O(5,6)/14:0); PA(20:3(8Z,11Z,14Z)-O(5,6)/14:1(9Z)); PA(20:3(8Z,11Z,14Z)-O(5,6)/15:0); PA(20:3(8Z,11Z,14Z)-O(5,6)/16:0); PA(20:3(8Z,11Z,14Z)-O(5,6)/16:1(9Z)); PA(20:3(8Z,11Z,14Z)-O(5,6)/17:0); PA(20:3(8Z,11Z,14Z)-O(5,6)/18:0); PA(20:3(8Z,11Z,14Z)-O(5,6)/18:1(11Z)); PA(20:3(8Z,11Z,14Z)-O(5,6)/18:1(9Z)); PA(20:3(8Z,11Z,14Z)-O(5,6)/18:2(9Z,11Z)); PA(20:3(8Z,11Z,14Z)-O(5,6)/18:2(9Z,12Z)); PA(20:3(8Z,11Z,14Z)-O(5,6)/18:3(6Z,9Z,12Z)); PA(20:3(8Z,11Z,14Z)-O(5,6)/18:3(9Z,12Z,15Z)); PA(20:3(8Z,11Z,14Z)-O(5,6)/18:4(6Z,9Z,12Z,15Z)); PA(20:3(8Z,11Z,14Z)-O(5,6)/19:0); PA(20:3(8Z,11Z,14Z)-O(5,6)/19:2(10Z,13Z)); PA(20:3(8Z,11Z,14Z)-O(5,6)/20:0); PA(20:3(8Z,11Z,14Z)-O(5,6)/20:1(11Z)); PA(20:3(8Z,11Z,14Z)-O(5,6)/20:2(11Z,14Z)); PA(20:3(8Z,11Z,14Z)-O(5,6)/20:3(5Z,8Z,11Z)); PA(20:3(8Z,11Z,14Z)-O(5,6)/20:3(8Z,11Z,14Z)); PA(20:3(8Z,11Z,14Z)-O(5,6)/20:4(5Z,8Z,11Z,14Z)); PA(20:3(8Z,11Z,14Z)-O(5,6)/20:4(8Z,11Z,14Z,17Z)); PA(20:3(8Z,11Z,14Z)-O(5,6)/20:5(5Z,8Z,11Z,14Z,17Z)); PA(20:3(8Z,11Z,14Z)-O(5,6)/21:0); PA(20:3(8Z,11Z,14Z)-O(5,6)/22:0); PA(20:3(8Z,11Z,14Z)-O(5,6)/22:1(13Z)); PA(20:3(8Z,11Z,14Z)-O(5,6)/22:2(13Z,16Z)); PA(20:3(8Z,11Z,14Z)-O(5,6)/22:4(7Z,10Z,13Z,16Z)); PA(20:3(8Z,11Z,14Z)-O(5,6)/22:5(4Z,7Z,10Z,13Z,16Z)); PA(20:3(8Z,11Z,14Z)-O(5,6)/22:5(7Z,10Z,13Z,16Z,19Z)); PA(20:3(8Z,11Z,14Z)-O(5,6)/22:6(4Z,7Z,10Z,13Z,16Z,19Z)); PA(20:3(8Z,11Z,14Z)-O(5,6)/24:0); PA(20:3(8Z,11Z,14Z)-O(5,6)/24:1(15Z)); PA(20:3(8Z,11Z,14Z)-O(5,6)/2:0); PA(20:3(8Z,11Z,14Z)-O(5,6)/8:0); PA(20:3(8Z,11Z,14Z)-O(5,6)/a-13:0); PA(20:3(8Z,11Z,14Z)-O(5,6)/a-15:0); PA(20:3(8Z,11Z,14Z)-O(5,6)/a-17:0); PA(20:3(8Z,11Z,14Z)-O(5,6)/a-21:0); PA(20:3(8Z,11Z,14Z)-O(5,6)/a-25:0); PA(20:3(8Z,11Z,14Z)-O(5,6)/i-12:0); PA(20:3(8Z,11Z,14Z)-O(5,6)/i-13:0); PA(20:3(8Z,11Z,14Z)-O(5,6)/i-14:0); PA(20:3(8Z,11Z,14Z)-O(5,6)/i-15:0); PA(20:3(8Z,11Z,14Z)-O(5,6)/i-16:0); PA(20:3(8Z,11Z,14Z)-O(5,6)/i-17:0); PA(20:3(8Z,11Z,14Z)-O(5,6)/i-18:0); PA(20:3(8Z,11Z,14Z)-O(5,6)/i-19:0); PA(20:3(8Z,11Z,14Z)-O(5,6)/i-20:0); PA(20:3(8Z,11Z,14Z)-O(5,6)/i-21:0); PA(20:3(8Z,11Z,14Z)-O(5,6)/i-22:0); PA(20:3(8Z,11Z,14Z)-O(5,6)/i-24:0); PA(20:3(8Z,11Z,14Z)-O(5,6)/P-16:0); PA(20:3(8Z,11Z,14Z)/14:0); PA(20:3(8Z,11Z,14Z)/14:1(9Z)); PA(20:3(8Z,11Z,14Z)/15:0); PA(20:3(8Z,11Z,14Z)/16:0); PA(20:3(8Z,11Z,14Z)/16:1(9Z)); PA(20:3(8Z,11Z,14Z)/18:0); PA(20:3(8Z,11Z,14Z)/18:1(11Z)); PA(20:3(8Z,11Z,14Z)/18:1(12Z)-2OH(9,10)); PA(20:3(8Z,11Z,14Z)/18:1(12Z)-O(9S,10R)); PA(20:3(8Z,11Z,14Z)/18:1(9Z)); PA(20:3(8Z,11Z,14Z)/18:1(9Z)-O(12,13)); PA(20:3(8Z,11Z,14Z)/18:2(10E,12Z)+=O(9)); PA(20:3(8Z,11Z,14Z)/18:2(9Z,11E)+=O(13)); PA(20:3(8Z,11Z,14Z)/18:2(9Z,12Z)); PA(20:3(8Z,11Z,14Z)/18:3(10,12,15)-OH(9)); PA(20:3(8Z,11Z,14Z)/18:3(6Z,9Z,12Z)); PA(20:3(8Z,11Z,14Z)/18:3(9,11,15)-OH(13)); PA(20:3(8Z,11Z,14Z)/18:3(9Z,12Z,15Z)); PA(20:3(8Z,11Z,14Z)/18:4(6Z,9Z,12Z,15Z)); PA(20:3(8Z,11Z,14Z)/20:0); PA(20:3(8Z,11Z,14Z)/20:1(11Z)); PA(20:3(8Z,11Z,14Z)/20:2(11Z,14Z)); PA(20:3(8Z,11Z,14Z)/20:3(5Z,11Z,14Z)-O(8,9)); PA(20:3(8Z,11Z,14Z)/20:3(5Z,8Z,11Z)); PA(20:3(8Z,11Z,14Z)/20:3(5Z,8Z,11Z)-O(14R,15S)); PA(20:3(8Z,11Z,14Z)/20:3(5Z,8Z,14Z)-O(11S,12R)); PA(20:3(8Z,11Z,14Z)/20:3(6,8,11)-OH(5)); PA(20:3(8Z,11Z,14Z)/20:3(8Z,11Z,14Z)); PA(20:3(8Z,11Z,14Z)/20:3(8Z,11Z,14Z)-2OH(5,6)); PA(20:3(8Z,11Z,14Z)/20:3(8Z,11Z,14Z)-O(5,6)); PA(20:3(8Z,11Z,14Z)/20:4(5E,8Z,12Z,14Z)-OH(11R)); PA(20:3(8Z,11Z,14Z)/20:4(5Z,7E,11Z,14Z)-OH(9)); PA(20:3(8Z,11Z,14Z)/20:4(5Z,8Z,10E,14Z)-OH(12S)); PA(20:3(8Z,11Z,14Z)/20:4(5Z,8Z,11Z,13E)+=O(15)); PA(20:3(8Z,11Z,14Z)/20:4(5Z,8Z,11Z,13E)-OH(15S)); PA(20:3(8Z,11Z,14Z)/20:4(5Z,8Z,11Z,14Z)); PA(20:3(8Z,11Z,14Z)/20:4(5Z,8Z,11Z,14Z)-OH(16R)); PA(20:3(8Z,11Z,14Z)/20:4(5Z,8Z,11Z,14Z)-OH(17)); PA(20:3(8Z,11Z,14Z)/20:4(5Z,8Z,11Z,14Z)-OH(18R)); PA(20:3(8Z,11Z,14Z)/20:4(5Z,8Z,11Z,14Z)-OH(19S)); PA(20:3(8Z,11Z,14Z)/20:4(5Z,8Z,11Z,14Z)-OH(20)); PA(20:3(8Z,11Z,14Z)/20:4(6E,8Z,11Z,13E)-2OH(5S,15S)); PA(20:3(8Z,11Z,14Z)/20:4(6E,8Z,11Z,14Z)+=O(5)); PA(20:3(8Z,11Z,14Z)/20:4(6E,8Z,11Z,14Z)-OH(5S)); PA(20:3(8Z,11Z,14Z)/20:4(6Z,8E,10E,14Z)-2OH(5S,12R)); PA(20:3(8Z,11Z,14Z)/20:4(7E,9E,11Z,13E)-3OH(5S,6R,15S)); PA(20:3(8Z,11Z,14Z)/20:4(8Z,11Z,14Z,17Z)); PA(20:3(8Z,11Z,14Z)/20:4(8Z,11Z,14Z,17Z)-2OH(5S,6R)); PA(20:3(8Z,11Z,14Z)/20:5(5Z,8Z,10E,14Z,17Z)-OH(12)); PA(20:3(8Z,11Z,14Z)/20:5(5Z,8Z,11Z,14Z,16E)-OH(18)); PA(20:3(8Z,11Z,14Z)/20:5(5Z,8Z,11Z,14Z,16E)-OH(18R)); PA(20:3(8Z,11Z,14Z)/20:5(5Z,8Z,11Z,14Z,17Z)); PA(20:3(8Z,11Z,14Z)/20:5(6E,8Z,11Z,14Z,17Z)-OH(5)); PA(20:3(8Z,11Z,14Z)/20:5(7Z,9Z,11E,13E,17Z)-3OH(5,6,15)); PA(20:3(8Z,11Z,14Z)/22:0); PA(20:3(8Z,11Z,14Z)/22:1(13Z)); PA(20:3(8Z,11Z,14Z)/22:2(13Z,16Z)); PA(20:3(8Z,11Z,14Z)/22:4(7Z,10Z,13Z,16Z)); PA(20:3(8Z,11Z,14Z)/22:5(4Z,7Z,10Z,13Z,16Z)); PA(20:3(8Z,11Z,14Z)/22:5(4Z,7Z,10Z,13Z,19Z)-O(16,17)); PA(20:3(8Z,11Z,14Z)/22:5(7Z,10Z,13Z,16Z,19Z)); PA(20:3(8Z,11Z,14Z)/22:6(4Z,7Z,10Z,12E,16Z,19Z)-OH(14)); PA(20:3(8Z,11Z,14Z)/22:6(4Z,7Z,10Z,13E,15E,19Z)-OH(17)); PA(20:3(8Z,11Z,14Z)/22:6(4Z,7Z,10Z,13Z,16Z,19Z)); PA(20:3(8Z,11Z,14Z)/22:6(4Z,7Z,11E,13Z,15E,19Z)-2OH(10S,17)); PA(20:3(8Z,11Z,14Z)/22:6(4Z,8Z,10Z,13Z,16Z,19Z)-OH(7)); PA(20:3(8Z,11Z,14Z)/22:6(5Z,7Z,10Z,13Z,16Z,19Z)-OH(4)); PA(20:3(8Z,11Z,14Z)/22:6(5Z,8E,10Z,13Z,15E,19Z)-2OH(7S, 17S)); PA(20:3(8Z,11Z,14Z)/24:0); PA(20:3(8Z,11Z,14Z)/24:1(15Z)); PA(20:3(8Z,11Z,14Z)/5-iso PGF2VI); PA(20:3(8Z,11Z,14Z)/6 keto-PGF1alpha); PA(20:3(8Z,11Z,14Z)/LTE4); PA(20:3(8Z,11Z,14Z)/PGD1); PA(20:3(8Z,11Z,14Z)/PGD2); PA(20:3(8Z,11Z,14Z)/PGE1); PA(20:3(8Z,11Z,14Z)/PGE2); PA(20:3(8Z,11Z,14Z)/PGF1alpha); PA(20:3(8Z,11Z,14Z)/PGF2alpha); PA(20:3(8Z,11Z,14Z)/PGJ2); PA(20:3(8Z,11Z,14Z)/TXB2); PA(20:4(5E,8Z,12Z,14Z)-OH(11R)/10:0); PA(20:4(5E,8Z,12Z,14Z)-OH(11R)/12:0); PA(20:4(5E,8Z,12Z,14Z)-OH(11R)/13:0); PA(20:4(5E,8Z,12Z,14Z)-OH(11R)/14:0); PA(20:4(5E,8Z,12Z,14Z)-OH(11R)/14:1(9Z)); PA(20:4(5E,8Z,12Z,14Z)-OH(11R)/15:0); PA(20:4(5E,8Z,12Z,14Z)-OH(11R)/16:0); PA(20:4(5E,8Z,12Z,14Z)-OH(11R)/16:1(9Z)); PA(20:4(5E,8Z,12Z,14Z)-OH(11R)/17:0); PA(20:4(5E,8Z,12Z,14Z)-OH(11R)/18:0); PA(20:4(5E,8Z,12Z,14Z)-OH(11R)/18:1(11Z)); PA(20:4(5E,8Z,12Z,14Z)-OH(11R)/18:1(9Z)); PA(20:4(5E,8Z,12Z,14Z)-OH(11R)/18:2(9Z,11Z)); PA(20:4(5E,8Z,12Z,14Z)-OH(11R)/18:2(9Z,12Z)); PA(20:4(5E,8Z,12Z,14Z)-OH(11R)/18:3(6Z,9Z,12Z)); PA(20:4(5E,8Z,12Z,14Z)-OH(11R)/18:3(9Z,12Z,15Z)); PA(20:4(5E,8Z,12Z,14Z)-OH(11R)/18:4(6Z,9Z,12Z,15Z)); PA(20:4(5E,8Z,12Z,14Z)-OH(11R)/19:0); PA(20:4(5E,8Z,12Z,14Z)-OH(11R)/19:2(10Z,13Z)); PA(20:4(5E,8Z,12Z,14Z)-OH(11R)/20:0); PA(20:4(5E,8Z,12Z,14Z)-OH(11R)/20:1(11Z)); PA(20:4(5E,8Z,12Z,14Z)-OH(11R)/20:2(11Z,14Z)); PA(20:4(5E,8Z,12Z,14Z)-OH(11R)/20:3(5Z,8Z,11Z)); PA(20:4(5E,8Z,12Z,14Z)-OH(11R)/20:3(8Z,11Z,14Z)); PA(20:4(5E,8Z,12Z,14Z)-OH(11R)/20:4(5Z,8Z,11Z,14Z)); PA(20:4(5E,8Z,12Z,14Z)-OH(11R)/20:4(8Z,11Z,14Z,17Z)); PA(20:4(5E,8Z,12Z,14Z)-OH(11R)/20:5(5Z,8Z,11Z,14Z,17Z)); PA(20:4(5E,8Z,12Z,14Z)-OH(11R)/21:0); PA(20:4(5E,8Z,12Z,14Z)-OH(11R)/22:0); PA(20:4(5E,8Z,12Z,14Z)-OH(11R)/22:1(13Z)); PA(20:4(5E,8Z,12Z,14Z)-OH(11R)/22:2(13Z,16Z)); PA(20:4(5E,8Z,12Z,14Z)-OH(11R)/22:4(7Z,10Z,13Z,16Z)); PA(20:4(5E,8Z,12Z,14Z)-OH(11R)/22:5(4Z,7Z,10Z,13Z,16Z)); PA(20:4(5E,8Z,12Z,14Z)-OH(11R)/22:5(7Z,10Z,13Z,16Z,19Z)); PA(20:4(5E,8Z,12Z,14Z)-OH(11R)/22:6(4Z,7Z,10Z,13Z,16Z,19Z)); PA(20:4(5E,8Z,12Z,14Z)-OH(11R)/24:0); PA(20:4(5E,8Z,12Z,14Z)-OH(11R)/24:1(15Z)); PA(20:4(5E,8Z,12Z,14Z)-OH(11R)/2:0); PA(20:4(5E,8Z,12Z,14Z)-OH(11R)/8:0); PA(20:4(5E,8Z,12Z,14Z)-OH(11R)/a-13:0); PA(20:4(5E,8Z,12Z,14Z)-OH(11R)/a-15:0); PA(20:4(5E,8Z,12Z,14Z)-OH(11R)/a-17:0); PA(20:4(5E,8Z,12Z,14Z)-OH(11R)/a-21:0); PA(20:4(5E,8Z,12Z,14Z)-OH(11R)/a-25:0); PA(20:4(5E,8Z,12Z,14Z)-OH(11R)/i-12:0); PA(20:4(5E,8Z,12Z,14Z)-OH(11R)/i-13:0); PA(20:4(5E,8Z,12Z,14Z)-OH(11R)/i-14:0); PA(20:4(5E,8Z,12Z,14Z)-OH(11R)/i-15:0); PA(20:4(5E,8Z,12Z,14Z)-OH(11R)/i-16:0); PA(20:4(5E,8Z,12Z,14Z)-OH(11R)/i-17:0); PA(20:4(5E,8Z,12Z,14Z)-OH(11R)/i-18:0); PA(20:4(5E,8Z,12Z,14Z)-OH(11R)/i-19:0); PA(20:4(5E,8Z,12Z,14Z)-OH(11R)/i-20:0); PA(20:4(5E,8Z,12Z,14Z)-OH(11R)/i-21:0); PA(20:4(5E,8Z,12Z,14Z)-OH(11R)/i-22:0); PA(20:4(5E,8Z,12Z,14Z)-OH(11R)/i-24:0)